One subsystem of AGORA2 Escherichia coli ABU 83972, a genome-scale metabolic model of Escherichia coli ABU 83972, version 2.01: 15 reactions and 24 genes.

reaction | equation | compartment | EC | gene rule | PMID
S-Alkyl-L-cysteine S-oxide alkyl-sulfenate-lyase | S-Alkyl-L-cysteine S-oxide <-> 2-aminoacrylic acid + Alkyl sulfenate | cytosol | - | WP_001314161.1 or ECABU_RS17205 | -
Adenosine phosphosulfate reductase (Menaquinol) | Menaquinol 8 + Phosphoadenosine phosphosulfate -> 2 proton + Menaquinone 8 + adenosine 3,5-bismonophosphate(4-) + Sulfite | cytosol | 1.8.4.8 | 655817.3.3149_12.peg | -
3-Phosphoadenylylsulfate:triglucosyl-1-O-alkyl-2-O-acylglycerol 6-sulfotransferase | alpha-D-Glucosyl-1,6-alpha-D-glucosyl-1,6-alpha-D-glucosyl-1,3-1-O- alkyl-2-O-acylglycerol + Phosphoadenosine phosphosulfate <-> 6-Sulfo-alpha-D-glucosyl-1,6-alpha-D-glucosyl-1,6-alpha-D-glucosyl- 1,3-1-O-alkyl-2-O-acylglycerol + proton + adenosine 3,5-bismonophosphate(4-) | cytosol | - | WP_000459865.1 | -
sulfite reductase (NADPH2) | 5 proton + 3 Nicotinamide adenine dinucleotide phosphate - reduced + Sulfite -> 3 Water + Hydrogen sulfide + 3 Nicotinamide adenine dinucleotide phosphate | cytosol | 1.8.1.2 | 655817.3.3150_14.peg or 655817.3.3151_15.peg | -
Thiosulfate thiol sulfurtransferase | 2 Reduced glutathione + thiosulfate(2-) <-> Oxidized glutathione + Hydrogen sulfide + Sulfite | cytosol | - | WP_000144571.1 | -
Thiosulfate Sulfurtransferase | hydrogen cyanide + thiosulfate(2-) <-> proton + Sulfite + thiocyanate | cytosol | 2.8.1.1 | ECABU_RS19350 | -
thiol-containing-reductant:hydroperoxide oxidoreductase | 2 Aryl thiol + Hydroperoxide <-> Water + alcohol + Oxidized thiol-containing reductant (R-S-S-R) | cytosol | - | WP_001068682.1 or WP_000152307.1 | -
2-mercaptoethanesulfonate,acetoacetate:NADP+ oxidoreductase | Acetoacetate + Coenzyme M + Nicotinamide adenine dinucleotide phosphate <-> Carbon dioxide + Nicotinamide adenine dinucleotide phosphate - reduced + 2-(2-Oxopropylthio)ethanesulfonate | cytosol | - | WP_000537432.1 | -
S-Methyl-3-phospho-1-thio-D-glycerate phosphohydrolase | Water + S-Methyl-3-phospho-1-thio-D-glycerate <-> proton + S-Methyl-1-thio-D-glycerate + hydrogenphosphate | cytosol | - | ECABU_RS19140 or WP_001031712.1 | -
Sulfoacetaldehyde acetyltransferase | hydrogenphosphate + Sulfoacetaldehyde -> Acetyl phosphate + proton + Sulfite | cytosol | 2.3.3.15 | ECABU_RS02155 or WP_001285915.1 | -
Sulfate adenyltransferase | ATP + GTP + Water + sulfate -> 5-adenylyl sulfate(2-) + GDP + hydrogenphosphate + Diphosphate | cytosol | 2.7.7.4 | ECABU_RS15300 and (WP_000372397.1 or ECABU_RS15305) | -
Taurine dioxygenase | 2-Oxoglutarate + O2 + Taurine -> Aminoacetaldehyde + Carbon dioxide + proton + Sulfite + Succinate | cytosol | 1.14.11.17 | ECABU_RS02255 | -
FMN-dependent monooxygenase taurine | Reduced FMN + O2 + Taurine -> Aminoacetaldehyde + FMN + Water + proton + Sulfite | cytosol | - | ECABU_RS04895 or WP_000055976.1 | -
AMP,sulfite:thioredoxin-disulfide oxidoreductase(adenosine-5-phosphosulfate-forming) | Water + Phosphoadenosine phosphosulfate + Reduced thioredoxin -> AMP + 2 proton + hydrogenphosphate + Sulfite + Oxidized thioredoxin | cytosol | 1.8.4.10 | ECABU_RS15320 and unknown gene | -
Thioredoxin reductase (EC 1.8.1.9) | proton + Nicotinamide adenine dinucleotide phosphate - reduced + Oxidized thioredoxin <-> Nicotinamide adenine dinucleotide phosphate + Reduced thioredoxin | cytosol | 1.8.1.9 | WP_001182766.1 or ECABU_RS04670 | -

Subsystem: Sulfur metabolism